Gut microbiome atlas model msp_0359: Reactions with no subsystem (part 3 of 3)
Organism: Mitsuokella jalaludinii (metagenomic species pangenome msp_0359)
500 reactions.

340. 3-oxoacyl-[acyl-carrier-protein] reductase (n-C12:1), EC 1.1.1.100
   NADPH + H+ + 3-oxo-cis-dodec-5-enoyl-[acyl-carrier protein] => NADP + (R)-3-hydroxy-cis-dodec-5-enoyl-[acyl-carrier protein]  (cytosol)

341. 3-oxoacyl-[acyl-carrier-protein] reductase (n-C14:1), EC 1.1.1.100
   NADPH + H+ + 3-oxo-cis-myristol-7-eoyl-[acyl-carrier protein] => NADP + (R)-3-hydroxy-cis-myristol-7-eoyl-[acyl-carrier protein]  (cytosol)

342. 3-oxoacyl-[acyl-carrier-protein] reductase (n-C16:1), EC 1.1.1.100
   NADPH + H+ + 3-oxo-cis-palm-9-eoyl-[acyl-carrier protein] => NADP + (R)-3-hydroxy-cis-palm-9-eoyl-[acyl-carrier protein]  (cytosol)

343. 3-oxoacyl-[acyl-carrier-protein] reductase (n-C18:0), EC 1.1.1.100
   NADPH + H+ + 3-Oxooctadecanoyl-[acyl-carrier protein] => NADP + R-3-Hydroxyoctadecanoyl-acyl-carrierprotein-  (cytosol)

344. 3-oxoacyl-[acyl-carrier-protein] reductase (n-C18:1), EC 1.1.1.100
   NADPH + H+ + 3-oxo-cis-vacc-11-enoyl-[acyl-carrier protein] => NADP + (R)-3-hydroxy-cis-vacc-11-enoyl-[acyl-carrier protein]  (cytosol)

345. 3-oxoacyl-[acyl-carrier-protein] reductase (n-C4:0), EC 1.1.1.100
   NADPH + H+ + Acetoacetyl-ACP => NADP + (R)-3-Hydroxyacyl-[acyl-carrier protein]  (cytosol)

346. Arbutin 6-phosphate glucohydrolase, EC 3.2.1.86
   H2O + Arbutin-6P => D-glucose-6-phosphate + Quinol  (cytosol)

347. 4-amino-2-methyl-5-phosphomethylpyrimidine synthetase
   H2O + NAD + AIR => NADH + 2 Formate + 4 H+ + 4-Amino-5-phosphomethyl-2-methylpyrimidine  (cytosol)

348. Biotin synthase, EC 2.8.1.6
   S-Adenosyl-L-methionine + S + Dethiobiotin => L-Methionine + H+ + BIOT + 5'-Deoxyadenosine  (cytosol)

349. diacylglycerol kinase (n-C12:0), EC 2.7.1.107
   ATP + 1,2-Diacyl-sn-glycerol didodecanoyl => ADP + 1,2-didodecanoyl-sn-glycerol 3-phosphate  (cytosol)

350. diacylglycerol kinase (n-C14:0), EC 2.7.1.107
   ATP + 1,2-Diacyl-sn-glycerol ditetradecanoyl => ADP + 1,2-ditetradecanoyl-sn-glycerol 3-phosphate  (cytosol)

351. diacylglycerol kinase (n-C14:1), EC 2.7.1.107
   ATP + 1,2-Diacyl-sn-glycerol ditetradec-7-enoyl => ADP + 1,2-ditetradec-7-enoyl-sn-glycerol 3-phosphate  (cytosol)

352. diacylglycerol kinase (n-C16:0), EC 2.7.1.107
   ATP + 1,2-Diacyl-sn-glycerol dihexadecanoyl => ADP + 1,2-dihexadecanoyl-sn-glycerol 3-phosphate  (cytosol)

353. diacylglycerol kinase (n-C16:1), EC 2.7.1.107
   ATP + 1,2-Diacyl-sn-glycerol dihexadec-9-enoyl => ADP + 1,2-dihexadec-9-enoyl-sn-glycerol 3-phosphate  (cytosol)

354. diacylglycerol kinase (n-C18:0), EC 2.7.1.107
   ATP + 1,2-Diacyl-sn-glycerol dioctadecanoyl => ADP + 1,2-dioctadecanoyl-sn-glycerol 3-phosphate  (cytosol)

355. diacylglycerol kinase (n-C18:1), EC 2.7.1.107
   ATP + 1,2-Diacyl-sn-glycerol dioctadec-11-enoyl => ADP + 1,2-dioctadec-11-enoyl-sn-glycerol 3-phosphate  (cytosol)

356. enoyl-[acyl-carrier-protein] reductase (NADH) (n-C12:1), EC 1.3.1.9
   NADH + H+ + trans-3-cis-5-dodecenoyl-[acyl-carrier protein] => NAD + cis-dodec-5-enoyl-[acyl-carrier protein]  (cytosol)

357. enoyl-[acyl-carrier-protein] reductase (NADH) (n-C14:1), EC 1.3.1.9
   NADH + H+ + trans-3-cis-7-myristoleoyl-[acyl-carrier protein] => NAD + Tetradecenoyl-ACP  (cytosol)

358. enoyl-[acyl-carrier-protein] reductase (NADH) (n-C16:1), EC 1.3.1.9
   NADH + H+ + trans-3-cis-9-palmitoleoyl-[acyl-carrier protein] => NAD + Hexadecenoyl-ACP  (cytosol)

359. enoyl-[acyl-carrier-protein] reductase (NADH) (n-C18:0), EC 1.3.1.9
   NADH + H+ + trans-octadec-2-enoyl-[acyl-carrier protein] => NAD + Octadecanoyl-ACP  (cytosol)

360. enoyl-[acyl-carrier-protein] reductase (NADH) (n-C18:1), EC 1.3.1.9
   NADH + H+ + trans-3-cis-11-vacceoyl-[acyl-carrier protein] => NAD + Octadecenoyl-ACP  (cytosol)

361. fatty-acid-CoA ligase (decanoate transport via vectoral Co-A coupling), EC 6.2.1.3
   ATP + CoA + H+ + Decanoate => PPi + AMP + Decanoyl-CoA  (cytosol)

362. fatty-acid-CoA ligase (hexanoate transport via vectoral Co-A coupling), EC 6.2.1.3
   ATP + CoA + H+ + Hexanoate => PPi + AMP + Hexanoyl-CoA  (cytosol)

363. fatty-acid-CoA ligase (octanoate transport via vectoral Co-A coupling), EC 6.2.1.3
   ATP + CoA + H+ + octanoate => PPi + AMP + Octanoyl-CoA  (cytosol)

364. Glycerophosphodiester phosphodiesterase (Glycerophosphoserine), EC 3.1.4.46
   H2O + Glycerophosphoserine => L-Serine + Glycerol-3-phosphate  (cytosol)

365. Lysophospholipase L1 (2-acylglycerophosphoethanolamine, n-C12:0) (periplasm), EC 3.1.1.5
   H2O + 1-Acyl-sn-glycero-3-phosphoethanolamine dodecanoyl => H+ + Glycerophosphoethanolamine + ddca  (cytosol)

366. Lysophospholipase L1 (2-acylglycerophosphoethanolamine, n-C14:0) (periplasm), EC 3.1.1.5
   H2O + 1-Acyl-sn-glycero-3-phosphoethanolamine tetradecanoyl => H+ + Glycerophosphoethanolamine + Myristic acid  (cytosol)

367. Lysophospholipase L1 (2-acylglycerophosphoethanolamine, n-C14:1) (periplasm), EC 3.1.1.5
   H2O + 1-Acyl-sn-glycero-3-phosphoethanolamine tetradec-7-enoyl => H+ + Glycerophosphoethanolamine + tetradecenoate  (cytosol)

368. Lysophospholipase L1 (2-acylglycerophosphoethanolamine, n-C16:0) (periplasm), EC 3.1.1.5
   H2O + 1-Acyl-sn-glycero-3-phosphoethanolamine hexadecanoyl => H+ + Palmitate + Glycerophosphoethanolamine  (cytosol)

369. Lysophospholipase L1 (2-acylglycerophosphoethanolamine, n-C16:1) (periplasm), EC 3.1.1.5
   H2O + 1-Acyl-sn-glycero-3-phosphoethanolamine hexadec-9-enoyl => H+ + Glycerophosphoethanolamine + hexadecenoate  (cytosol)

370. Lysophospholipase L1 (2-acylglycerophosphoethanolamine, n-C18:0) (periplasm), EC 3.1.1.5
   H2O + H+ + L-2-Lysophosphatidylethanolamine => Glycerophosphoethanolamine + ocdca  (cytosol)

371. Lysophospholipase L1 (2-acylglycerophosphoethanolamine, n-C18:1) (periplasm), EC 3.1.1.5
   H2O + L-2-Lysophosphatidylethanolamine => H+ + Glycerophosphoethanolamine + octadecenoate  (cytosol)

372. Lysophospholipase L1 (2-acylglycerophosphoglycerol, n-C12:0) (periplasm), EC 3.1.1.5
   H2O + 1-Acyl-sn-glycero-3-phosphoglycerol dodecanoyl => H+ + ddca + Glycerophosphoglycerol  (cytosol)

373. Glycerophosphodiester phosphodiesterase (Glycerophosphoglycerol), EC 3.1.4.46
   H2O + Glycerophosphoglycerol => Glycerol-3-phosphate + Glycerol  (cytosol)

374. Lysophospholipase L1 (2-acylglycerophosphoglycerol, n-C14:0) (periplasm), EC 3.1.1.5
   H2O + 1-Acyl-sn-glycero-3-phosphoglycerol tetradecanoyl => H+ + Glycerophosphoglycerol + Myristic acid  (cytosol)

375. Lysophospholipase L1 (2-acylglycerophosphoglycerol, n-C14:1) (periplasm), EC 3.1.1.5
   H2O + 1-Acyl-sn-glycero-3-phosphoglycerol tetradec-7-enoyl => H+ + Glycerophosphoglycerol + tetradecenoate  (cytosol)

376. Lysophospholipase L1 (2-acylglycerophosphoglycerol, n-C16:0) (periplasm), EC 3.1.1.5
   H2O + 1-Acyl-sn-glycero-3-phosphoglycerol hexadecanoyl => H+ + Palmitate + Glycerophosphoglycerol  (cytosol)

377. Lysophospholipase L1 (2-acylglycerophosphoglycerol, n-C16:1) (periplasm), EC 3.1.1.5
   H2O + 1-Acyl-sn-glycero-3-phosphoglycerol hexadec-9-enoyl => H+ + Glycerophosphoglycerol + hexadecenoate  (cytosol)

378. Lysophospholipase L1 (2-acylglycerophosphoglycerol, n-C18:0) (periplasm), EC 3.1.1.5
   H2O + 1-Acyl-sn-glycero-3-phosphoglycerol octadecanoyl => H+ + ocdca + Glycerophosphoglycerol  (cytosol)

379. Lysophospholipase L1 (2-acylglycerophosphoglycerol, n-C18:1) (periplasm), EC 3.1.1.5
   H2O + 1-Acyl-sn-glycero-3-phosphoglycerol octadec-11-enoyl => H+ + Glycerophosphoglycerol + octadecenoate  (cytosol)

380. Lysyl-tRNA synthetase, EC 6.1.1.6
   ATP + L-Lysine + H+ + tRNA(Lys) => PPi + AMP + L-Lysine-tRNA (Lys)  (cytosol)

381. murein L,D-carboxypeptidase (murein5px4p) (periplasm), EC 3.4.17.13
   H2O + two disacharide linked murein units, pentapeptide crosslinked tetrapeptide (A2pm->D-ala) (middle of chain) <=> Ala-Ala + two disacharide linked murein units, tripeptide crosslinked tetrapeptide (A2pm->D-ala) (middle of chain)  (cytosol)

382. murein L,D-carboxypeptidase (murein5p5p) (periplasm), EC 3.4.17.13
   H2O + two linked disacharide pentapeptide murein units (uncrosslinked, middle of chain) <=> Ala-Ala + two linked disacharide pentapeptide and tripeptide murein units (uncrosslinked, middle of chain)  (cytosol)

383. 5'-nucleotidase (dIMP), EC 3.1.3.5
   H2O + dIMP => Phosphate + H+ + Deoxyinosine  (cytosol)

384. Nucleoside triphosphate tripolyhydrolase, EC 3.1.5.1
   H2O + GTP => H+ + Guanosine + Triphosphate  (cytosol)

385. phosphatidylglycerol phosphate phosphatase (n-C14:0), EC 3.1.3.27
   H2O + Phosphatidylglycerophosphate didodecanoyl => Phosphate + H+ + Phosphatidylglycerol didodecanoyl  (cytosol)

386. Phospholipase A1 (phosphatidylglycerol, n-C12:0) (periplasm), EC 3.1.1.32
   H2O + Phosphatidylglycerol didodecanoyl => H+ + ddca + 2-Acyl-sn-glycero-3-phosphoglycerol dodecanoyl  (cytosol)

387. Lysophospholipase L2 (2-acylglycerophosphoglycerol, n-C12:0), EC 3.1.1.5
   H2O + 2-Acyl-sn-glycero-3-phosphoglycerol dodecanoyl => H+ + ddca + Glycerophosphoglycerol  (cytosol)

388. phosphatidylglycerol phosphate phosphatase (n-C14:0), EC 3.1.3.27
   H2O + Phosphatidylglycerophosphate ditetradecanoyl => Phosphate + H+ + Phosphatidylglycerol ditetradecanoyl  (cytosol)

389. Phospholipase A1 (phosphatidylglycerol, n-C14:0) (periplasm), EC 3.1.1.32
   H2O + Phosphatidylglycerol ditetradecanoyl => H+ + Myristic acid + 2-Acyl-sn-glycero-3-phosphoglycerol tetradecanoyl  (cytosol)

390. Lysophospholipase L2 (2-acylglycerophosphoglycerol, n-C14:0), EC 3.1.1.5
   H2O + 2-Acyl-sn-glycero-3-phosphoglycerol tetradecanoyl => H+ + Glycerophosphoglycerol + Myristic acid  (cytosol)

391. phosphatidylglycerol phosphate phosphatase (n-C14:1), EC 3.1.3.27
   H2O + Phosphatidylglycerophosphate ditetradec-7-enoyl => Phosphate + H+ + Phosphatidylglycerol ditetradec-7-enoyl  (cytosol)

392. Phospholipase A1 (phosphatidylglycerol, n-C14:1) (periplasm), EC 3.1.1.32
   H2O + Phosphatidylglycerol ditetradec-7-enoyl => H+ + tetradecenoate + 2-Acyl-sn-glycero-3-phosphoglycerol tetradec-7-enoyl  (cytosol)

393. Lysophospholipase L2 (2-acylglycerophosphoglycerol, n-C14:1), EC 3.1.1.5
   H2O + 2-Acyl-sn-glycero-3-phosphoglycerol tetradec-7-enoyl => H+ + Glycerophosphoglycerol + tetradecenoate  (cytosol)

394. phosphatidylglycerol phosphate phosphatase (n-C16:0), EC 3.1.3.27
   H2O + Phosphatidylglycerophosphate dihexadecanoyl => Phosphate + H+ + Phosphatidylglycerol dihexadecanoyl  (cytosol)

395. Phospholipase A1 (phosphatidylglycerol, n-C16:0) (periplasm), EC 3.1.1.32
   H2O + Phosphatidylglycerol dihexadecanoyl => H+ + Palmitate + 2-Acyl-sn-glycero-3-phosphoglycerol hexadecanoyl  (cytosol)

396. Lysophospholipase L2 (2-acylglycerophosphoglycerol, n-C16:0), EC 3.1.1.5
   H2O + 2-Acyl-sn-glycero-3-phosphoglycerol hexadecanoyl => H+ + Palmitate + Glycerophosphoglycerol  (cytosol)

397. phosphatidylglycerol phosphate phosphatase (n-C16:1), EC 3.1.3.27
   H2O + Phosphatidylglycerophosphate dihexadec-9-enoyl => Phosphate + H+ + Phosphatidylglycerol dihexadec-9-enoyl  (cytosol)

398. cyclopropane fatty acid synthase (Phosphatidylglycerol, n-C16:0), EC 2.1.1.79
   2 S-Adenosyl-L-methionine + Phosphatidylglycerol dihexadec-9-enoyl => 2 S-Adenosyl-homocysteine + 2 H+ + cyclopropane phosphatidylglycerol dihexadec-9,10-cyclo-anoyl  (cytosol)

399. Phospholipase A1 (phosphatidylglycerol, n-C16:1) (periplasm), EC 3.1.1.32
   H2O + Phosphatidylglycerol dihexadec-9-enoyl => H+ + hexadecenoate + 2-Acyl-sn-glycero-3-phosphoglycerol hexadec-9-enoyl  (cytosol)

400. Lysophospholipase L2 (2-acylglycerophosphoglycerol, n-C16:1), EC 3.1.1.5
   H2O + 2-Acyl-sn-glycero-3-phosphoglycerol hexadec-9-enoyl => H+ + Glycerophosphoglycerol + hexadecenoate  (cytosol)

401. phosphatidylglycerol phosphate phosphatase (n-C18:0), EC 3.1.3.27
   H2O + Phosphatidylglycerophosphate dioctadecanoyl => Phosphate + H+ + Phosphatidylglycerol dioctadecanoyl  (cytosol)

402. Phospholipase A1 (phosphatidylglycerol, n-C18:0) (periplasm), EC 3.1.1.32
   H2O + Phosphatidylglycerol dioctadecanoyl => H+ + ocdca + 2-Acyl-sn-glycero-3-phosphoglycerol octadecanoyl  (cytosol)

403. Lysophospholipase L2 (2-acylglycerophosphoglycerol, n-C18:0), EC 3.1.1.5
   H2O + 2-Acyl-sn-glycero-3-phosphoglycerol octadecanoyl => H+ + ocdca + Glycerophosphoglycerol  (cytosol)

404. phosphatidylglycerol phosphate phosphatase (n-C18:1), EC 3.1.3.27
   H2O + Phosphatidylglycerophosphate dioctadec-11-enoyl => Phosphate + H+ + Phosphatidylglycerol dioctadec-11-enoyl  (cytosol)

405. cyclopropane fatty acid synthase (Phosphatidylglycerol, n-C18:0), EC 2.1.1.79
   2 S-Adenosyl-L-methionine + Phosphatidylglycerol dioctadec-11-enoyl => 2 S-Adenosyl-homocysteine + 2 H+ + cyclopropane phosphatidylglycerol dioctadec-11,12-cyclo-anoyl  (cytosol)

406. Phospholipase A1 (phosphatidylglycerol, n-C18:1) (periplasm), EC 3.1.1.32
   H2O + Phosphatidylglycerol dioctadec-11-enoyl => H+ + octadecenoate + 2-Acyl-sn-glycero-3-phosphoglycerol octadec-11-enoyl  (cytosol)

407. Lysophospholipase L2 (2-acylglycerophosphoglycerol, n-C18:1), EC 3.1.1.5
   H2O + 2-Acyl-sn-glycero-3-phosphoglycerol octadec-11-enoyl => H+ + Glycerophosphoglycerol + octadecenoate  (cytosol)

408. polyphosphate kinase, EC 2.7.4.1
   ATP + Phosphate + H+ <=> ADP + PPi  (cytosol)

409. UDP-N-acetyl-D-glucosamine pyrophosphohydrolase (periplasm), EC 3.6.1.45
   H2O + UDP-N-acetylglucosamine => UMP + N-Acetyl-D-glucosamine1-phosphate  (cytosol)

410. UDPgalactose pyrophosphohydrolase, EC 3.6.1.45
   H2O + UDP-galactose => UMP + D-Galactose 1-phosphate  (cytosol)

411. UDP-D-glucuronate pyrophosphohydrolase (periplasm), EC 3.6.1.45
   H2O + UDPglucuronate => UMP + D-Glucuronate 1-phosphate  (cytosol)

412. 1,4-alpha-glucan branching enzyme, EC 2.4.1.18
   Amylose <=> Glycogen  (cytosol)

413. cpd00155 phosphorylase, EC 2.4.1.1
   Phosphate + H+ + Glycogen <=> Glucose-1-phosphate + glycogen(n-1)  (cytosol)

414. glycogen phosphorylase, EC 2.4.1.1
   Phosphate + H+ + branching glycogen <=> Glucose-1-phosphate + glycogen(n-1)branch  (cytosol)

415. glycogen synthase (ADPGlc), EC 2.4.1.21
   ADPglucose + glycogen(n-1) <=> ADP + Glycogen  (cytosol)

416. 1,4-alpha-glucan branching enzyme (glycogen -> bglycogen), EC 2.4.1.18
   Glycogen <=> branching glycogen  (cytosol)

417. glutamate-5-semialdehyde dehydrogenase, EC 1.2.1.41
   NADH + L-Glutamyl 5-phosphate <=> NAD + Phosphate + L-Glutamate5-semialdehyde  (cytosol)

418. fatty-acid--CoA ligase (n-C26:0), peroxisomal, EC 6.2.1.3
   ATP + CoA + H+ + hexacosanoate => PPi + AMP + Hexacosanoyl-CoA  (cytosol)

419. fatty-acid--CoA ligase (n-C24:0), peroxisomal, EC 6.2.1.3
   ATP + CoA + H+ + tetracosanoate => PPi + AMP + Lignoceroyl-CoA  (cytosol)

420. fatty-acid--CoA ligase (octadecynoate), EC 6.2.1.3
   ATP + CoA + H+ + octadecynoate => PPi + AMP + Octadecynoyl-CoA  (cytosol)

421. NADH dehydrogenase, mitochondrial, EC 1.6.99.3
   NADH + H+ + Ubiquinone-6 => NAD + Ubiquinol-6  (cytosol)

422. biotin synthase, EC 2.8.1.6
   S + Dethiobiotin => 2 H+ + BIOT  (cytosol)

423. cytosine 5-methyltransferase, EC 2.1.1.37
   S-Adenosyl-L-methionine + Cytosine => S-Adenosyl-homocysteine + H+ + 5-Methylcytosine  (cytosol)

424. dihydroxy-acid dehydratase (2,3-dihydroxy-3-methylpentanoate), EC 4.2.1.9
   2,3-Dihydroxy-3-methylvalerate => H2O + (R)-2-Oxo-3-methylpentanoate  (cytosol)

425. alpha-amylase, EC 3.2.1.1
   Starch <=> Dextrin  (cytosol)

426. alpha-N-arabinofuranosidase, EC 3.2.1.55
   2 H2O + Arabinan <=> 3 L-Arabinose  (cytosol)

427. Salicin 6-phosphate glucohydrolase, EC 3.2.1.86
   H2O + Salicin-6P => D-glucose-6-phosphate + Saligenin  (cytosol)

428. xylan 1,4-beta-xylosidase, EC 3.2.1.37
   H2O + 1,4-beta-D-Xylan <=> Xylose  (cytosol)

429. fatty-acid--CoA ligase (Iso-C16:1), EC 6.2.1.3
   ATP + CoA + Fatty acid (Iso-C16:1) => PPi + AMP + Iso-C16:1 CoA  (cytosol)

430. fatty-acid--CoA ligase (anteiso-C17:1), EC 6.2.1.3
   ATP + CoA + Fatty acid (Anteiso-C17:1) => PPi + AMP + Anteiso-C17:1 CoA  (cytosol)

431. fatty-acid--CoA ligase (Iso-C17:1), EC 6.2.1.3
   ATP + CoA + Fatty acid (Iso-C17:1) => PPi + AMP + Iso-C17:1 CoA  (cytosol)

432. dCMP deaminase (CMP), EC 3.5.4.12
   H2O + CMP + H+ => NH3 + UMP  (cytosol)

433. NAD kinase (GTP), EC 2.7.1.23
   NAD + GTP => NADP + GDP  (cytosol)

434. NAD kinase (dGTP), EC 2.7.1.23
   NAD + dGTP => NADP + dGDP  (cytosol)

435. NAD kinase (dTTP), EC 2.7.1.23
   NAD + TTP => NADP + dTDP  (cytosol)

436. 2,3-diketo-5-methylthio-1-phosphopentane degradation reaction
   3 H2O + 2,3-diketo5-methylthio-1-phosphopentane => Phosphate + Formate + 7 H+ + 4-methylthio 2-oxobutyrate  (cytosol)

437. cob(I)alamin adenosyltransferase, EC 2.5.1.17
   H2O + ATP + Cbl <=> Phosphate + PPi + Calomide  (cytosol)

438. Phosphatidylglycerol phosphate phosphatase (Ecoli), EC 3.1.3.27
   H2O + Phosphatidylglycerophosphate => Phosphate + H+ + Phospatidylglycerol (Ecoli)  (cytosol)

439. CDP-glycerol:poly(glycerophosphate) glycerophosphotransferase, EC 2.7.8.12
   45 CDPglycerol + N-Acetyl-beta-D-mannosaminyl-1,4-N-acetyl-D- glucosaminyldiphosphoundecaprenol => 45 CMP + Prenol-45n teichoic acid  (cytosol)

440. Poly(glycerol-phosphate) alpha-glucosyltransferase, EC 2.4.1.52
   45 UDP-glucose + Prenol-45n teichoic acid => 45 UDP + Prenol-45n teichoic acid-glucose substituted  (cytosol)

441. isoheptadecanoyl-phosphatidylserine decarboxylase, EC 4.1.1.65
   CO2 + Diisoheptadecanoylphosphatidylethanolamine => 2 H+ + Diisoheptadecanoylphosphatidylserine  (cytosol)

442. anteisoheptadecanoyl-phosphatidylserine decarboxylase, EC 4.1.1.65
   CO2 + Dianteisoheptadecanoylphosphatidylethanolamine => 2 H+ + Dianteisoheptadecanoylphosphatidylserine  (cytosol)

443. isotetradecanoyl-phosphatidylserine decarboxylase, EC 4.1.1.65
   CO2 + Diisotetradecanoylphosphatidylethanolamine => 2 H+ + Diisotetradecanoylphosphatidylserine  (cytosol)

444. isopentadecanoyl-phosphatidylserine decarboxylase, EC 4.1.1.65
   CO2 + Diisopentadecanoylphosphatidylethanolamine => 2 H+ + Diisopentadecanoylphosphatidylserine  (cytosol)

445. anteisopentadecanoyl-phosphatidylserine decarboxylase, EC 4.1.1.65
   CO2 + Dianteisopentadecanoylphosphatidylethanolamine => 2 H+ + Dianteisopentadecanoylphosphatidylserine  (cytosol)

446. isohexadecanoyl-phosphatidylserine decarboxylase, EC 4.1.1.65
   CO2 + Diisohexadecanoylphosphatidylethanolamine => 2 H+ + Diisohexadecanoylphosphatidylserine  (cytosol)

447. isoheptadecanoyl-Diacylglycerol kinase, EC 2.7.1.107
   ATP + 1,2-Diisoheptadecanoyl-sn-glycerol => ADP + 1,2-diisoheptadecanoyl-sn-glycerol 3-phosphate  (cytosol)

448. anteisoheptadecanoyl-Diacylglycerol kinase, EC 2.7.1.107
   ATP + 1,2-Dianteisoheptadecanoyl-sn-glycerol => ADP + 1,2-dianteisoheptadecanoyl-sn-glycerol 3-phosphate  (cytosol)

449. isotetradecanoyl-Diacylglycerol kinase, EC 2.7.1.107
   ATP + 1,2-Diisotetradecanoyl-sn-glycerol => ADP + 1,2-diisotetradecanoyl-sn-glycerol 3-phosphate  (cytosol)

450. isopentadecanoyl-Diacylglycerol kinase, EC 2.7.1.107
   ATP + 1,2-Diisopentadecanoyl-sn-glycerol => ADP + 1,2-diisopentadecanoyl-sn-glycerol 3-phosphate  (cytosol)

451. anteisopentadecanoyl-Diacylglycerol kinase, EC 2.7.1.107
   ATP + 1,2-Dianteisopentadecanoyl-sn-glycerol => ADP + 1,2-dianteisopentadecanoyl-sn-glycerol 3-phosphate  (cytosol)

452. isohexadecanoyl-Diacylglycerol kinase, EC 2.7.1.107
   ATP + 1,2-Diisohexadecanoyl-sn-glycerol => ADP + 1,2-diisohexadecanoyl-sn-glycerol 3-phosphate  (cytosol)

453. isoheptadecanoyl-Phosphatidylglycerophosphate phosphohydrolase, EC 3.1.3.27
   H2O + Diisoheptadecanoylphosphatidylglycerophosphate => Phosphate + H+ + Diisoheptadecanoylphosphatidylglycerol  (cytosol)

454. anteisoheptadecanoyl-Phosphatidylglycerophosphate phosphohydrolase, EC 3.1.3.27
   H2O + Dianteisoheptadecanoylphosphatidylglycerophosphate => Phosphate + H+ + Dianteisoheptadecanoylphosphatidylglycerol  (cytosol)

455. isotetradecanoyl-Phosphatidylglycerophosphate phosphohydrolase, EC 3.1.3.27
   H2O + Diisotetradecanoylphosphatidylglycerophosphate => Phosphate + H+ + Diisotetradecanoylphosphatidylglycerol  (cytosol)

456. isopentadecanoyl-Phosphatidylglycerophosphate phosphohydrolase, EC 3.1.3.27
   H2O + Diisopentadecanoylphosphatidylglycerophosphate => Phosphate + H+ + Diisopentadecanoylphosphatidylglycerol  (cytosol)

457. anteisopentadecanoyl-Phosphatidylglycerophosphate phosphohydrolase, EC 3.1.3.27
   H2O + Dianteisopentadecanoylphosphatidylglycerophosphate => Phosphate + H+ + Dianteisopentadecanoylphosphatidylglycerol  (cytosol)

458. isohexadecanoyl-Phosphatidylglycerophosphate phosphohydrolase, EC 3.1.3.27
   H2O + Diisohexadecanoylphosphatidylglycerophosphate => Phosphate + H+ + Diisohexadecanoylphosphatidylglycerol  (cytosol)

459. palmitoyl-lipoteichoic acid synthesis (n=24), linked, unsubstituted, EC 2.7.8.12
   24 CDPglycerol + Diglucosyl-1,2 dipalmitoylglycerol => 24 CMP + Palmitoyllipoteichoic acid (n=24), linked, unsubstituted  (cytosol)

460. palmitoyl-lipoteichoic acid synthesis (n=24), linked, glucose substituted, EC 2.4.1.52
   24 UDP-glucose + Palmitoyllipoteichoic acid (n=24), linked, unsubstituted => 24 UDP + Palmitoyllipoteichoic acid (n=24), linked, glucose substituted  (cytosol)

461. myristoyl-lipoteichoic acid synthesis (n=24), linked, unsubstituted, EC 2.7.8.12
   24 CDPglycerol + Diglucosyl-1,2 dimyristoylglycerol => 24 CMP + Myristoyllipoteichoic acid (n=24), linked, unsubstituted  (cytosol)

462. myristoyl-lipoteichoic acid synthesis (n=24), linked, glucose substituted, EC 2.4.1.52
   24 UDP-glucose + Myristoyllipoteichoic acid (n=24), linked, unsubstituted => 24 UDP + Myristoyllipoteichoic acid (n=24), linked, glucose substituted  (cytosol)

463. stearoyl-lipoteichoic acid synthesis (n=24), linked, unsubstituted, EC 2.7.8.12
   24 CDPglycerol + Diglucosyl-1,2 distearoylglycerol => 24 CMP + Stearoyllipoteichoic acid (n=24), linked, unsubstituted  (cytosol)

464. stearoyl-lipoteichoic acid synthesis (n=24), linked, glucose substituted, EC 2.4.1.52
   24 UDP-glucose + Stearoyllipoteichoic acid (n=24), linked, unsubstituted => 24 UDP + Stearoyllipoteichoic acid (n=24), linked, glucose substituted  (cytosol)

465. isoheptadecanoyl-lipoteichoic acid synthesis (n=24), linked, unsubstituted, EC 2.7.8.12
   24 CDPglycerol + Diglucosyl-1,2 diisoheptadecanoylglycerol => 24 CMP + Isoheptadecanoyllipoteichoic acid (n=24), linked, unsubstituted  (cytosol)

466. isoheptadecanoyl-lipoteichoic acid synthesis (n=24), linked, glucose substituted, EC 2.4.1.52
   24 UDP-glucose + Isoheptadecanoyllipoteichoic acid (n=24), linked, unsubstituted => 24 UDP + Isoheptadecanoyllipoteichoic acid (n=24), linked, glucose substituted  (cytosol)

467. anteisoheptadecanoyl-lipoteichoic acid synthesis (n=24), linked, unsubstituted, EC 2.7.8.12
   24 CDPglycerol + Diglucosyl-1,2 dianteisoheptadecanoylglycerol => 24 CMP + Anteisoheptadecanoyllipoteichoic acid (n=24), linked, unsubstituted  (cytosol)

468. anteisoheptadecanoyl-lipoteichoic acid synthesis (n=24), linked, glucose substituted, EC 2.4.1.52
   24 UDP-glucose + Anteisoheptadecanoyllipoteichoic acid (n=24), linked, unsubstituted => 24 UDP + Anteisoheptadecanoyllipoteichoic acid (n=24), linked, glucose substituted  (cytosol)

469. isotetradecanoyl-lipoteichoic acid synthesis (n=24), linked, unsubstituted, EC 2.7.8.12
   24 CDPglycerol + Diglucosyl-1,2 diisotetradecanoylglycerol => 24 CMP + Isotetradecanoyllipoteichoic acid (n=24), linked, unsubstituted  (cytosol)

470. isotetradecanoyl-lipoteichoic acid synthesis (n=24), linked, glucose substituted, EC 2.4.1.52
   24 UDP-glucose + Isotetradecanoyllipoteichoic acid (n=24), linked, unsubstituted => 24 UDP + Isotetradecanoyllipoteichoic acid (n=24), linked, glucose substituted  (cytosol)

471. isopentadecanoyl-lipoteichoic acid synthesis (n=24), linked, unsubstituted, EC 2.7.8.12
   24 CDPglycerol + Diglucosyl-1,2 diisopentadecanoylglycerol => 24 CMP + Isopentadecanoyllipoteichoic acid (n=24), linked, unsubstituted  (cytosol)

472. isopentadecanoyl-lipoteichoic acid synthesis (n=24), linked, glucose substituted, EC 2.4.1.52
   24 UDP-glucose + Isopentadecanoyllipoteichoic acid (n=24), linked, unsubstituted => 24 UDP + Isopentadecanoyllipoteichoic acid (n=24), linked, glucose substituted  (cytosol)

473. anteisopentadecanoyl-lipoteichoic acid synthesis (n=24), linked, unsubstituted, EC 2.7.8.12
   24 CDPglycerol + Diglucosyl-1,2 dianteisopentadecanoylglycerol => 24 CMP + Anteisopentadecanoyllipoteichoic acid (n=24), linked, unsubstituted  (cytosol)

474. anteisopentadecanoyl-lipoteichoic acid synthesis (n=24), linked, glucose substituted, EC 2.4.1.52
   24 UDP-glucose + Anteisopentadecanoyllipoteichoic acid (n=24), linked, unsubstituted => 24 UDP + Anteisopentadecanoyllipoteichoic acid (n=24), linked, glucose substituted  (cytosol)

475. isohexadecanoyl-lipoteichoic acid synthesis (n=24), linked, unsubstituted, EC 2.7.8.12
   24 CDPglycerol + Diglucosyl-1,2 diisohexadecanoylglycerol => 24 CMP + Isohexadecanoyllipoteichoic acid (n=24), linked, unsubstituted  (cytosol)

476. isohexadecanoyl-lipoteichoic acid synthesis (n=24), linked, glucose substituted, EC 2.4.1.52
   24 UDP-glucose + Isohexadecanoyllipoteichoic acid (n=24), linked, unsubstituted => 24 UDP + Isohexadecanoyllipoteichoic acid (n=24), linked, glucose substituted  (cytosol)

477. fatty-acid--CoA ligase (Iso-C14:0), EC 6.2.1.3
   ATP + CoA + H+ + fa1 => PPi + AMP + Iso-C14:0 CoA  (cytosol)

478. fatty-acid--CoA ligase (anteiso-C15:0), EC 6.2.1.3
   ATP + CoA + H+ + fa4 => PPi + AMP + Anteiso-C15:0 CoA  (cytosol)

479. fatty-acid--CoA ligase (Iso-C15:0), EC 6.2.1.3
   ATP + CoA + H+ + fa3 => PPi + AMP + Iso-C15:0 CoA  (cytosol)

480. fatty-acid--CoA ligase (Iso-C16:0), EC 6.2.1.3
   ATP + CoA + H+ + fa6 => PPi + AMP + Iso-C16:0 CoA  (cytosol)

481. fatty-acid--CoA ligase (anteiso-C17:0), EC 6.2.1.3
   ATP + CoA + H+ + fa12 => PPi + AMP + Anteiso-C17:0 CoA  (cytosol)

482. fatty-acid--CoA ligase (Iso-C17:0), EC 6.2.1.3
   ATP + CoA + H+ + fa11 => PPi + AMP + Iso-C17:0 CoA  (cytosol)

483. Ferrochelatase
   Protoporphyrin + Iron(II) mycobactin T <=> Heme + 2 H+ + mycobactin T  (cytosol)

484. ferrochelatase
   Fe2+ + Protoporphyrin <=> Heme + 2 H+  (cytosol)

485. Mycobactin Fe transfer
   Iron(II) mycobactin T <=> Fe2+ + mycobactin T  (cytosol)

486. 3-dehydroquinate dehydratase
   5-Dehydroquinate => H2O + 5-Dehydroshikimate  (cytosol)

487. Shikimate:NADP+ 5-oxidoreductase, EC 1.1.1.25
   NADPH + H+ + 5-Dehydroshikimate => NADP + Shikimate  (cytosol)

488. S-Adenosyl-L-methionine:tRNA (guanine-N1-)-methyltransferase, EC 2.1.1.31
   S-Adenosyl-L-methionine + tRNA guanine => S-Adenosyl-homocysteine + H+ + tRNA containing N1-methylguanine  (cytosol)

489. S-Adenosyl-L-methionine:tRNA (guanine-N7-)-methyltransferase, EC 2.1.1.33
   S-Adenosyl-L-methionine + tRNA guanine => S-Adenosyl-homocysteine + tRNA containing N7-methylguanine  (cytosol)

490. rxn11599, EC 3.5.2.6
   H2O + Penicillin G => H+ + Benzylpenicilloic acid  (cytosol)

491. adenine phosphoribosyltransferase, EC 2.4.2.7
   PPi + AICAR <=> PRPP + C04051  (cytosol)

492. 3-Hydroxybutyryl-CoA-hydratase
   H2O + Crotonyl-CoA <=> 3-Hydroxybutyryl-CoA  (cytosol)

493. 3-Hydroxybutyryl-CoA-reductase
   NAD + 3-Hydroxybutyryl-CoA <=> NADH + H+ + Acetoacetyl-CoA  (cytosol)

494. ferredoxin-NADP reductase, EC 1.18.1.2
   NADP + H+ + ferrodoxin (reduced form 4:2) <=> NADPH + ferrodoxin (oxidized form 4:2)  (cytosol)

495. NADH dehydrogenase (methylmenaquinone7 & no proton), EC 1.6.99.3
   NADH + H+ + methylmenaquinone 7 => NAD + methymenaquinol 7  (cytosol)

496. proline oxidase, EC 1.5.1.2
   L-Proline + Ubiquinone-8 => H+ + 1-Pyrroline-5-carboxylate + Ubiquinol-8  (cytosol)

497. Peptidoglycan subunit synthesis
   2 Undecaprenyl-diphospho-N-acetylmuramoyl--N-acetylglucosamine-L-ala-D-glu-meso-2-6-diaminopimeloyl-D-ala-D-ala => 2 H+ + 2 Bactoprenyl diphosphate + two linked disacharide pentapeptide murein units (uncrosslinked, middle of chain)  (cytosol)

498. [enzyme]-S-sulfanylcysteine:tRNA-uridine sulfurtransferase(ATP-hydrolysing), EC 2.8.1.4
   ATP + tRNA uridine + C15812 <=> PPi + AMP + C15811 + tRNA containing s2U  (cytosol)

499. ATP:[protein]-L-tyrosine O-phosphotransferase (receptor-type), EC 2.7.10.1, 2.7.10.2, 2.7.12.1, 2.7.12.2
   ATP + Protein tyrosine => ADP + Protein tyrosine phosphate  (cytosol)

500. Protein-tyrosine-phosphate phosphohydrolase, EC 3.1.3.48
   H2O + Protein tyrosine phosphate => Phosphate + H+ + Protein tyrosine  (cytosol)